Pantothenate and CoA Biosynthesis in an organism or community that the file does not name
Subsystem of bit25955-sup-0003-suppdata-s3 (SifIngi/adipic_acid_cell_factory_design), a genome-scale metabolic model of an organism or community that the file does not name. It holds 21 reactions and 16 genes.

1. adenosylmethionine-8-amino-7-oxononanoate transaminase, EC 2.6.1.62
   8-Amino-7-oxononanoate + S-Adenosyl-L-methionine <-> S-Adenosyl-4-methylthio-2-oxobutanoate + 7,8-Diaminononanoate  (cytoplasm)
   Genes: CTRG_05854

2. dethiobiotin synthase, EC 6.3.3.3
   CO2 + ATP + 7,8-Diaminononanoate <-> 3 H+ + Phosphate + ADP + Dethiobiotin  (cytoplasm)
   Genes: CTRG_05853

3. biotin synthase, EC 2.8.1.6
   Dethiobiotin + Sulfur <-> 2 H+ + Biotin  (cytoplasm)
   Genes: CTRG_03910

4. biotin-[acetyl-CoA-carboxylase] ligase, EC 6.3.4.9
   H+ + ATP + Biotin -> Diphosphate + Biotinyl-5'-AMP  (cytoplasm)
   Genes: CTRG_05783

5. Biotinyl-5'-AMP:apo-[carboxylase] ligase (AMP-forming), EC 6.3.4.9, 6.3.4.10, 6.3.4.11, 6.3.4.15
   Biotinyl-5'-AMP + Apo-[carboxylase] -> H+ + AMP + Biotin-carboxyl-carrier protein  (cytoplasm)
   Genes: CTRG_05783

6. CoA hydrolase (peroxisomal), EC 3.6.1.-
   CoA + H2O -> 2 H+ + Pantetheine 4'-phosphate + Adenosine 3',5'-bisphosphate  (peroxisome)
   Genes: CTRG_05886

7. 2-dehydropantoate 2-reductase, mitochondrial, EC 1.1.1.86
   2-Dehydropantoate + H+ + NADPH -> NADP+ + (R)-Pantoate  (mitochondrion)
   Genes: CTRG_02949

8. 3-methyl-2-oxobutanoate hydroxymethyltransferase, EC 2.1.2.11
   H2O + 3-Methyl-2-oxobutanoate + 5,10-Methylenetetrahydrofolate -> 2-Dehydropantoate + 5,6,7,8-Tetrahydrofolate  (cytoplasm)
   Genes: CTRG_04309

9. 2-dehydropantoate 2-reductase, EC 1.1.1.169
   H+ + 2-Dehydropantoate + NADPH -> NADP+ + (R)-Pantoate  (cytoplasm)
   Genes: CTRG_06122

10. pantothenate synthase, EC 6.3.2.1
   ATP + beta-Alanine + (R)-Pantoate -> H+ + AMP + Diphosphate + (R)-Pantothenate  (cytoplasm)
   Genes: CTRG_00841

11. pantothenate kinase, EC 2.7.1.33
   ATP + (R)-Pantothenate -> H+ + ADP + D-4'-Phosphopantothenate  (cytoplasm)
   Genes: CTRG_02770

12. phosphopantothenate-cysteine ligase, EC 6.3.2.5
   L-Cysteine + CTP + D-4'-Phosphopantothenate -> H+ + Diphosphate + CMP + N-((R)-4-Phosphopantothenoyl)-L-cysteine  (cytoplasm)
   Genes: CTRG_02452

13. phosphopantothenoylcysteine decarboxylase, EC 4.1.1.36
   H+ + N-((R)-4-Phosphopantothenoyl)-L-cysteine -> CO2 + Pantetheine 4'-phosphate  (cytoplasm)
   Genes: CTRG_00985

14. pantetheine-phosphate adenylyltransferase, EC 2.7.7.3
   H+ + ATP + Pantetheine 4'-phosphate -> Diphosphate + Dephospho-CoA  (cytoplasm)
   Genes: CTRG_02091

15. dephospho-CoA kinase, EC 2.7.1.24
   ATP + Dephospho-CoA -> H+ + CoA + ADP  (cytoplasm)
   Genes: CTRG_06121

16. poylamine oxidase, EC 1.5.3.17
   H2O + O2 + N1-Acetylspermine -> Hydrogen peroxide + 3-Aminopropanal + N1-Acetylspermidine  (cytoplasm)
   Genes: CTRG_05911

17. polyamine oxidase, EC 1.5.3.17
   H2O + O2 + N1-Acetylspermidine -> Hydrogen peroxide + 3-Aminopropanal + N-Acetylputrescine  (cytoplasm)
   Genes: CTRG_05911

18. aldehyde dehydrogenase (3-aminopropanal, NAD), EC 1.2.1.5
   H2O + NAD+ + 3-Aminopropanal -> 2 H+ + NADH + beta-Alanine  (cytoplasm)
   Genes: CTRG_00532

19. poylamine oxidase, EC 1.5.3.17
   H2O + O2 + Spermine -> Hydrogen peroxide + 3-Aminopropanal + Spermidine  (cytoplasm)
   Genes: CTRG_05911

20. panthetheine-phosphate adenylyltransferase, EC 2.7.7.3
   H+ + ATP + Pantetheine 4'-phosphate -> Diphosphate + Dephospho-CoA  (mitochondrion)
   Genes: CTRG_02091

21. dephospho-CoA kinase, mitochondrial, EC 2.7.1.24
   ATP + Dephospho-CoA -> H+ + CoA + ADP  (mitochondrion)
   Genes: CTRG_06121